SRR22360833_bin.12 (ParkinsonLab/Chicken_microbiome): pyruvate fermentation to isobutanol (engineered)
Organism: an organism or community that the file does not name
17 reactions and 2 genes.

reaction | equation | compartment | EC | gene rule | PMID
rxn00543_c0: Ethanol:NAD+ oxidoreductase | NAD + Ethanol <=> H+ + NADH + Acetaldehyde | cytosol | 1.1.1.1 | k141_72494_15860_14844 | -
rxn00763_c0: Glycerol:NAD+ oxidoreductase | NAD + Glycerol <=> H+ + NADH + D-Glyceraldehyde | cytosol | 1.1.1.21, 1.1.1.139 | k141_166731_14688_15521 or k141_72494_15860_14844 | -
rxn01530_c0: Retinol:NAD+ oxidoreductase | NAD + Retinol <=> H+ + NADH + Retinal | cytosol | 1.1.1.1 | k141_72494_15860_14844 | -
rxn01710_c0: Propane-1,3-diol:NAD+ 1-oxidoreductase | H+ + NADH + Propanal <=> NAD + Optal | cytosol | 1.1.1.1 | k141_72494_15860_14844 | -
rxn01902_c0: Phenylethylalcohol:NAD+ oxidoreductase | NAD + 2-phenylethanol <=> H+ + NADH + alpha-Tolualdehyde | cytosol | 1.1.1.1 | k141_72494_15860_14844 | -
rxn02996_c0: 4-Hydroxyphenylethanol:NAD+ oxidoreductase | NAD + Tyrosol <=> H+ + NADH + 4-Hydroxyphenylacetaldehyde | cytosol | 1.1.1.1 | k141_72494_15860_14844 | -
rxn03282_c0: rxn03282 | NAD + 5beta-Cholestane-3alpha,7alpha,26-triol <=> H+ + NADH + 3alpha,7alpha-Dihydroxy-5beta-cholestan-26-al | cytosol | 1.1.1.1 | k141_72494_15860_14844 | -
rxn03333_c0: 3,4-Dihydroxyphenylethyleneglycol:NAD+ oxidoreductase | NAD + 3,4-Dihydroxyphenylethyleneglycol <=> H+ + NADH + 3,4-Dihydroxymandelaldehyde | cytosol | 1.1.1.1 | k141_72494_15860_14844 | -
rxn03955_c0: 3-Methylbutanol:NAD(P) oxidoreductase | NAD + Isoamyl alcohol <=> H+ + NADH + 3-Methylbutanal | cytosol | 1.1.1.1 | k141_72494_15860_14844 | -
rxn04726_c0: 1-hydroxymethylnaphthalene:NAD+ oxidoreductase | NAD + 1-Naphthalenemethanol <=> H+ + NADH + 1-Naphthaldehyde | cytosol | 1.1.1.1 | k141_72494_15860_14844 | -
rxn04736_c0: (2-naphthyl)methanol:NAD+ oxidoreductase | NAD + (2-Naphthyl)methanol <=> H+ + NADH + 2-Naphthaldehyde | cytosol | 1.1.1.1 | k141_72494_15860_14844 | -
rxn04908_c0: Trichloroethanol:NAD+ oxidoreductase | H+ + NADH + Chloral hydrate => H2O + NAD + Trichloroethanol | cytosol | 1.1.1.1 | k141_72494_15860_14844 | -
rxn11809_c0: alcophosphamide:NAD+ oxidoreductase | H+ + NADH + Aldophosphamide <=> NAD + Alcophosphamide | cytosol | 1.1.1.1 | k141_72494_15860_14844 | -
rxn11834_c0: 2-phenyl-1,3-propanediol monocarbamate:NAD+ oxidoreductase | NAD + 2-Phenyl-1,3-propanediol monocarbamate <=> H+ + NADH + 3-Carbamoyl-2-phenylpropionaldehyde | cytosol | 1.1.1.1 | k141_72494_15860_14844 | -
rxn11838_c0: 4-hydroxy-5-phenyltetrahydro-1,3-oxazin-2-one:NAD+ oxidoreductase | NAD + 4-Hydroxy-5-phenyltetrahydro-1,3-oxazin-2-one <=> H+ + NADH + 5-Phenyl-1,3-oxazinane-2,4-dione | cytosol | 1.1.1.1 | k141_72494_15860_14844 | -
rxn14054_c0: trans-3-Chloro-2-propene-1-ol:NAD+ oxidoreductase | NAD + trans-3-Chloro-2-propene-1-ol <=> H+ + NADH + 3-Chloroallyl aldehyde | cytosol | 1.1.1.1 | k141_72494_15860_14844 | -
rxn14089_c0: cis-3-Chloro-2-propene-1-ol:NAD+ oxidoreductase | NAD + cis-3-Chloro-2-propene-1-ol <=> H+ + NADH + cis-3-Chloroallyl aldehyde | cytosol | 1.1.1.1 | k141_72494_15860_14844 | -

Genes: k141_72494_15860_14844, k141_166731_14688_15521